Reactions with no subsystem in Saccharomyces cerevisiae S288C (part 44 of 132)
Subsystem of modelSCE_Insulin (edkerk/pcSecYeastSpecies), a genome-scale metabolic model of Saccharomyces cerevisiae S288C. It holds 21258 reactions and 874 genes.

8560. YMR110C folding into m (YMR110C_folding_m)
   YMR110C_peptide → YMR110C_folding  (mitochondrion)

8561. YMR110C Misfolding (YMR110C_misfold_m)
   YMR110C_folding → YMR110C_misfolding  (mitochondrion)

8562. YMR110C Misfolding (YMR110C_degradation_misfolding_m)
   YMR110C_misfolding → YMR110C_subunit  (mitochondrion)

8563. YMR145C folding into m (YMR145C_folding_m)
   YMR145C_peptide → YMR145C_folding  (mitochondrion)

8564. YMR145C Misfolding (YMR145C_misfold_m)
   YMR145C_folding → YMR145C_misfolding  (mitochondrion)

8565. YMR145C Misfolding (YMR145C_degradation_misfolding_m)
   YMR145C_misfolding → YMR145C_subunit  (mitochondrion)

8566. YMR162C ERAD misfold sec Kar2p complex (YMR162C_misfold_ERAD_sec_Kar2p_complex)
   41 H2O + 41 ATP + YMR162C → 41 H+ + 41 phosphate + 41 ADP + YMR162C_misf  (endoplasmic reticulum)

8567. YMR162C_ERAD2B
   YMR162C_misf → YMR162C_misf_G1  (endoplasmic reticulum)

8568. YMR162C_ER no real function3 (YMR162C_ERAD3B)
   YMR162C_misf_G1 → YMR162C_misf_G2  (endoplasmic reticulum)

8569. YMR162C_ER no real function4 (YMR162C_ERAD4B)
   YMR162C_misf_G2 → YMR162C_misf_G3  (endoplasmic reticulum)

8570. YMR162C_GPImisfoldII (YMR162C_ERAD5B)
   YMR162C_misf_G3 → YMR162C_misf_G4  (endoplasmic reticulum)

8571. YMR162C_Survaliancecplx formation of misfoled protein_Yos9p_Hrd3p_Hrd1p_Usa1p_Der1p (YMR162C_ERADL_sec_Cue1p_Ubc6p_Ubc7p_Yos9p_Hrd1p_Hrd3p_Der1p_Usa1p_complex)
   YMR162C_misf_G4 → YMR162C_misf_G5  (endoplasmic reticulum)

8572. YMR162C_cycle_accumulation
   YMR162C_misf → YMR162C_misf2  (endoplasmic reticulum)

8573. YMR162C cycle accumulation sec acc kar2p complex (YMR162C_cycle_accumulation_sec_acc_Kar2p_complex)
   410 H2O + 410 ATP + YMR162C_misf2 → 410 H+ + 410 phosphate + 410 ADP + YMR162C_misfolding_acc  (endoplasmic reticulum)

8574. YMR162C ERAD sec Dsk2p Rad23p Uba1p complex (YMR162C_ERAD7C_sec_Dsk2p_Rad23p_Uba1p_complex)
   YMR162C_misf_G6 → YMR162C_misfolding  (cytoplasm)

8575. YMR162C_degradation_misfolding_c
   YMR162C_misfolding → YMR162C_subunit  (cytoplasm)

8576. r_YMR162C_subunit_degradation
   2152 H2O + 2152 ATP + YMR162C_subunit → 2152 H+ + 2152 phosphate + 97 L-glutamate + 50 L-methionine + 85 L-alanine + 56 L-glutamine + 2152 ADP + 109 L-aspartate + 83 L-glycine + 83 L-arginine + 104 L-asparagine + 147 L-serine + 21 L-cysteine + 33 L-histidine + 121 L-isoleucine + 55 L-proline + 106 L-threonine + 21 L-tryptophan + 62 L-tyrosine + 152 L-leucine + 111 L-lysine + 70 L-phenylalanine + 91 L-valine  (cytoplasm)

8577. YMR162C_COPII_TransM_ERGL1B_sec_Sec12p_Sar1p_Sec23p_Sec24p_Bet1p_Bos1p_complex Pre budding complex forming for soluble proteins (YMR162C_COPII_TransM_ERGL1B_sec_Sec12p_Sar1p_Sec23p_Sec24p_Bet1p_Bos1p_complex)
   H2O + GTP + YMR162C → H+ + phosphate + GDP + YMR162C_COP_coated  (endoplasmic reticulum)

8578. YMR162C Mature (YMR162C_Mature)
   YMR162C → YMR162C_mature  (Golgi)

8579. YMR189W folding into m (YMR189W_folding_m)
   YMR189W_peptide → YMR189W_folding  (mitochondrion)

8580. YMR189W Misfolding (YMR189W_misfold_m)
   YMR189W_folding → YMR189W_misfolding  (mitochondrion)

8581. YMR189W Misfolding (YMR189W_degradation_misfolding_m)
   YMR189W_misfolding → YMR189W_subunit  (mitochondrion)

8582. YMR202W ERAD misfold sec Kar2p complex (YMR202W_misfold_ERAD_sec_Kar2p_complex)
   6 H2O + 6 ATP + YMR202W → 6 H+ + 6 phosphate + 6 ADP + YMR202W_misf  (endoplasmic reticulum)

8583. YMR202W_ERAD2B
   YMR202W_misf → YMR202W_misf_G1  (endoplasmic reticulum)

8584. YMR202W_ER no real function3 (YMR202W_ERAD3B)
   YMR202W_misf_G1 → YMR202W_misf_G2  (endoplasmic reticulum)

8585. YMR202W_ER no real function4 (YMR202W_ERAD4B)
   YMR202W_misf_G2 → YMR202W_misf_G3  (endoplasmic reticulum)

8586. YMR202W_GPImisfoldII (YMR202W_ERAD5B)
   YMR202W_misf_G3 → YMR202W_misf_G4  (endoplasmic reticulum)

8587. YMR202W sec Cue1p Ubc6p Ubc7p Hrd1p Hrd3p Der1p complex (YMR202W_ERADM_sec_Cue1p_Ubc6p_Ubc7p_Hrd1p_Hrd3p_Der1p_complex)
   YMR202W_misf_G4 → YMR202W_misf_G5  (endoplasmic reticulum)

8588. YMR202W_ERADM2_sec_Cue1p_Ubc6p_Ubc7p_Doa10p_complex
   YMR202W_misf_G4 → YMR202W_misf_G5  (endoplasmic reticulum)

8589. YMR202W_cycle_accumulation
   YMR202W_misf → YMR202W_misf2  (endoplasmic reticulum)

8590. YMR202W cycle accumulation sec acc kar2p complex (YMR202W_cycle_accumulation_sec_acc_Kar2p_complex)
   60 H2O + 60 ATP + YMR202W_misf2 → 60 H+ + 60 phosphate + 60 ADP + YMR202W_misfolding_acc  (endoplasmic reticulum)

8591. YMR202W ERAD sec Dsk2p Rad23p Uba1p complex (YMR202W_ERAD7C_sec_Dsk2p_Rad23p_Uba1p_complex)
   YMR202W_misf_G6 → YMR202W_misfolding  (cytoplasm)

8592. YMR202W_degradation_misfolding_c
   YMR202W_misfolding → YMR202W_subunit  (cytoplasm)

8593. r_YMR202W_subunit_degradation
   261 H2O + 261 ATP + YMR202W_subunit → 261 H+ + 261 phosphate + 11 L-glutamate + 8 L-methionine + 17 L-alanine + 6 L-glutamine + 261 ADP + 10 L-aspartate + 17 L-glycine + 4 L-arginine + 9 L-asparagine + 10 L-serine + 2 L-cysteine + 8 L-histidine + 9 L-isoleucine + 7 L-proline + 18 L-threonine + 3 L-tryptophan + 13 L-tyrosine + 22 L-leucine + 9 L-lysine + 10 L-phenylalanine + 9 L-valine  (cytoplasm)

8594. YMR202W_COPII_TransM_ERGL1B_sec_Sec12p_Sar1p_Sec23p_Sec24p_Bet1p_Bos1p_complex Pre budding complex forming for soluble proteins (YMR202W_COPII_TransM_ERGL1B_sec_Sec12p_Sar1p_Sec23p_Sec24p_Bet1p_Bos1p_complex)
   H2O + GTP + YMR202W → H+ + phosphate + GDP + YMR202W_COP_coated  (endoplasmic reticulum)

8595. YMR202W Mature (YMR202W_Mature)
   YMR202W → YMR202W_mature  (Golgi)

8596. YMR207C folding into m (YMR207C_folding_m)
   YMR207C_peptide → YMR207C_folding  (mitochondrion)

8597. YMR207C Misfolding (YMR207C_misfold_m)
   YMR207C_folding → YMR207C_misfolding  (mitochondrion)

8598. YMR207C Misfolding (YMR207C_degradation_misfolding_m)
   YMR207C_misfolding → YMR207C_subunit  (mitochondrion)

8599. YMR226C folding into n (YMR226C_folding_n)
   YMR226C_peptide → YMR226C_folding  (nucleus)

8600. YMR226C Misfolding (YMR226C_misfold_n)
   YMR226C_folding → YMR226C_misfolding  (nucleus)

8601. YMR226C Misfolding (YMR226C_degradation_misfolding_n)
   YMR226C_misfolding → YMR226C_subunit  (nucleus)

8602. YMR241W folding into m (YMR241W_folding_m)
   YMR241W_peptide → YMR241W_folding  (mitochondrion)

8603. YMR241W Misfolding (YMR241W_misfold_m)
   YMR241W_folding → YMR241W_misfolding  (mitochondrion)

8604. YMR241W Misfolding (YMR241W_degradation_misfolding_m)
   YMR241W_misfolding → YMR241W_subunit  (mitochondrion)

8605. YMR243C folding into m (YMR243C_folding_m)
   YMR243C_peptide → YMR243C_folding  (mitochondrion)

8606. YMR243C Misfolding (YMR243C_misfold_m)
   YMR243C_folding → YMR243C_misfolding  (mitochondrion)

8607. YMR243C Misfolding (YMR243C_degradation_misfolding_m)
   YMR243C_misfolding → YMR243C_subunit  (mitochondrion)

8608. YMR256C folding into m (YMR256C_folding_m)
   YMR256C_peptide → YMR256C_folding  (mitochondrion)

8609. YMR256C Misfolding (YMR256C_misfold_m)
   YMR256C_folding → YMR256C_misfolding  (mitochondrion)

8610. YMR256C Misfolding (YMR256C_degradation_misfolding_m)
   YMR256C_misfolding → YMR256C_subunit  (mitochondrion)

8611. YMR267W folding into m (YMR267W_folding_m)
   YMR267W_peptide → YMR267W_folding  (mitochondrion)

8612. YMR267W Misfolding (YMR267W_misfold_m)
   YMR267W_folding → YMR267W_misfolding  (mitochondrion)

8613. YMR267W Misfolding (YMR267W_degradation_misfolding_m)
   YMR267W_misfolding → YMR267W_subunit  (mitochondrion)

8614. YMR272C ERAD misfold sec Kar2p complex (YMR272C_misfold_ERAD_sec_Kar2p_complex)
   10 H2O + 10 ATP + YMR272C → 10 H+ + 10 phosphate + 10 ADP + YMR272C_misf  (endoplasmic reticulum)

8615. YMR272C_ERAD2B
   YMR272C_misf → YMR272C_misf_G1  (endoplasmic reticulum)

8616. YMR272C_ER no real function3 (YMR272C_ERAD3B)
   YMR272C_misf_G1 → YMR272C_misf_G2  (endoplasmic reticulum)

8617. YMR272C_ER no real function4 (YMR272C_ERAD4B)
   YMR272C_misf_G2 → YMR272C_misf_G3  (endoplasmic reticulum)

8618. YMR272C_GPImisfoldII (YMR272C_ERAD5B)
   YMR272C_misf_G3 → YMR272C_misf_G4  (endoplasmic reticulum)

8619. YMR272C sec Cue1p Ubc6p Ubc7p Hrd1p Hrd3p Der1p complex (YMR272C_ERADM_sec_Cue1p_Ubc6p_Ubc7p_Hrd1p_Hrd3p_Der1p_complex)
   YMR272C_misf_G4 → YMR272C_misf_G5  (endoplasmic reticulum)

8620. YMR272C_ERADM2_sec_Cue1p_Ubc6p_Ubc7p_Doa10p_complex
   YMR272C_misf_G4 → YMR272C_misf_G5  (endoplasmic reticulum)

8621. YMR272C_cycle_accumulation
   YMR272C_misf → YMR272C_misf2  (endoplasmic reticulum)

8622. YMR272C cycle accumulation sec acc kar2p complex (YMR272C_cycle_accumulation_sec_acc_Kar2p_complex)
   100 H2O + 100 ATP + YMR272C_misf2 → 100 H+ + 100 phosphate + 100 ADP + YMR272C_misfolding_acc  (endoplasmic reticulum)

8623. YMR272C ERAD sec Dsk2p Rad23p Uba1p complex (YMR272C_ERAD7C_sec_Dsk2p_Rad23p_Uba1p_complex)
   YMR272C_misf_G6 → YMR272C_misfolding  (cytoplasm)

8624. YMR272C_degradation_misfolding_c
   YMR272C_misfolding → YMR272C_subunit  (cytoplasm)

8625. r_YMR272C_subunit_degradation
   499 H2O + 499 ATP + YMR272C_subunit → 499 H+ + 499 phosphate + 23 L-glutamate + 10 L-methionine + 22 L-alanine + 7 L-glutamine + 499 ADP + 24 L-aspartate + 20 L-glycine + 10 L-arginine + 13 L-asparagine + 18 L-serine + 7 L-cysteine + 21 L-histidine + 12 L-isoleucine + 18 L-proline + 21 L-threonine + 9 L-tryptophan + 24 L-tyrosine + 46 L-leucine + 27 L-lysine + 29 L-phenylalanine + 24 L-valine  (cytoplasm)

8626. YMR272C_COPII_TransM_ERGL1B_sec_Sec12p_Sar1p_Sec23p_Sec24p_Bet1p_Bos1p_complex Pre budding complex forming for soluble proteins (YMR272C_COPII_TransM_ERGL1B_sec_Sec12p_Sar1p_Sec23p_Sec24p_Bet1p_Bos1p_complex)
   H2O + GTP + YMR272C → H+ + phosphate + GDP + YMR272C_COP_coated  (endoplasmic reticulum)

8627. YMR272C Mature (YMR272C_Mature)
   YMR272C → YMR272C_mature  (Golgi)

8628. YMR281W ERAD misfold sec Kar2p complex (YMR281W_misfold_ERAD_sec_Kar2p_complex)
   8 H2O + 8 ATP + YMR281W → 8 H+ + 8 phosphate + 8 ADP + YMR281W_misf  (endoplasmic reticulum)

8629. YMR281W_ERAD2B
   YMR281W_misf → YMR281W_misf_G1  (endoplasmic reticulum)

8630. YMR281W_ER no real function3 (YMR281W_ERAD3B)
   YMR281W_misf_G1 → YMR281W_misf_G2  (endoplasmic reticulum)

8631. YMR281W_ER no real function4 (YMR281W_ERAD4B)
   YMR281W_misf_G2 → YMR281W_misf_G3  (endoplasmic reticulum)

8632. YMR281W_GPImisfoldII (YMR281W_ERAD5B)
   YMR281W_misf_G3 → YMR281W_misf_G4  (endoplasmic reticulum)

8633. YMR281W sec Cue1p Ubc6p Ubc7p Hrd1p Hrd3p Der1p complex (YMR281W_ERADM_sec_Cue1p_Ubc6p_Ubc7p_Hrd1p_Hrd3p_Der1p_complex)
   YMR281W_misf_G4 → YMR281W_misf_G5  (endoplasmic reticulum)

8634. YMR281W_ERADM2_sec_Cue1p_Ubc6p_Ubc7p_Doa10p_complex
   YMR281W_misf_G4 → YMR281W_misf_G5  (endoplasmic reticulum)

8635. YMR281W_cycle_accumulation
   YMR281W_misf → YMR281W_misf2  (endoplasmic reticulum)

8636. YMR281W cycle accumulation sec acc kar2p complex (YMR281W_cycle_accumulation_sec_acc_Kar2p_complex)
   80 H2O + 80 ATP + YMR281W_misf2 → 80 H+ + 80 phosphate + 80 ADP + YMR281W_misfolding_acc  (endoplasmic reticulum)

8637. YMR281W ERAD sec Dsk2p Rad23p Uba1p complex (YMR281W_ERAD7C_sec_Dsk2p_Rad23p_Uba1p_complex)
   YMR281W_misf_G6 → YMR281W_misfolding  (cytoplasm)

8638. YMR281W_degradation_misfolding_c
   YMR281W_misfolding → YMR281W_subunit  (cytoplasm)

8639. r_YMR281W_subunit_degradation
   367 H2O + 367 ATP + YMR281W_subunit → 367 H+ + 367 phosphate + 13 L-glutamate + 6 L-methionine + 18 L-alanine + 11 L-glutamine + 367 ADP + 15 L-aspartate + 7 L-glycine + 11 L-arginine + 21 L-asparagine + 21 L-serine + 2 L-cysteine + 10 L-histidine + 27 L-isoleucine + 12 L-proline + 12 L-threonine + 5 L-tryptophan + 16 L-tyrosine + 25 L-leucine + 15 L-lysine + 16 L-phenylalanine + 21 L-valine  (cytoplasm)

8640. YMR281W_COPII_TransM_ERGL1B_sec_Sec12p_Sar1p_Sec23p_Sec24p_Bet1p_Bos1p_complex Pre budding complex forming for soluble proteins (YMR281W_COPII_TransM_ERGL1B_sec_Sec12p_Sar1p_Sec23p_Sec24p_Bet1p_Bos1p_complex)
   H2O + GTP + YMR281W → H+ + phosphate + GDP + YMR281W_COP_coated  (endoplasmic reticulum)

8641. YMR281W Mature (YMR281W_Mature)
   YMR281W → YMR281W_mature  (Golgi)

8642. YMR293C folding into m (YMR293C_folding_m)
   YMR293C_peptide → YMR293C_folding  (mitochondrion)

8643. YMR293C Misfolding (YMR293C_misfold_m)
   YMR293C_folding → YMR293C_misfolding  (mitochondrion)

8644. YMR293C Misfolding (YMR293C_degradation_misfolding_m)
   YMR293C_misfolding → YMR293C_subunit  (mitochondrion)

8645. YMR296C ERAD misfold sec Kar2p complex (YMR296C_misfold_ERAD_sec_Kar2p_complex)
   14 H2O + 14 ATP + YMR296C → 14 H+ + 14 phosphate + 14 ADP + YMR296C_misf  (endoplasmic reticulum)

8646. YMR296C_ERAD2B
   YMR296C_misf → YMR296C_misf_G1  (endoplasmic reticulum)

8647. YMR296C_ER no real function3 (YMR296C_ERAD3B)
   YMR296C_misf_G1 → YMR296C_misf_G2  (endoplasmic reticulum)

8648. YMR296C_ER no real function4 (YMR296C_ERAD4B)
   YMR296C_misf_G2 → YMR296C_misf_G3  (endoplasmic reticulum)

8649. YMR296C_GPImisfoldII (YMR296C_ERAD5B)
   YMR296C_misf_G3 → YMR296C_misf_G4  (endoplasmic reticulum)

8650. YMR296C sec Cue1p Ubc6p Ubc7p Hrd1p Hrd3p Der1p complex (YMR296C_ERADM_sec_Cue1p_Ubc6p_Ubc7p_Hrd1p_Hrd3p_Der1p_complex)
   YMR296C_misf_G4 → YMR296C_misf_G5  (endoplasmic reticulum)

8651. YMR296C_ERADM2_sec_Cue1p_Ubc6p_Ubc7p_Doa10p_complex
   YMR296C_misf_G4 → YMR296C_misf_G5  (endoplasmic reticulum)

8652. YMR296C_cycle_accumulation
   YMR296C_misf → YMR296C_misf2  (endoplasmic reticulum)

8653. YMR296C cycle accumulation sec acc kar2p complex (YMR296C_cycle_accumulation_sec_acc_Kar2p_complex)
   140 H2O + 140 ATP + YMR296C_misf2 → 140 H+ + 140 phosphate + 140 ADP + YMR296C_misfolding_acc  (endoplasmic reticulum)

8654. YMR296C ERAD sec Dsk2p Rad23p Uba1p complex (YMR296C_ERAD7C_sec_Dsk2p_Rad23p_Uba1p_complex)
   YMR296C_misf_G6 → YMR296C_misfolding  (cytoplasm)

8655. YMR296C_degradation_misfolding_c
   YMR296C_misfolding → YMR296C_subunit  (cytoplasm)

8656. r_YMR296C_subunit_degradation
   725 H2O + 725 ATP + YMR296C_subunit → 725 H+ + 725 phosphate + 33 L-glutamate + 11 L-methionine + 36 L-alanine + 30 L-glutamine + 725 ADP + 24 L-aspartate + 26 L-glycine + 14 L-arginine + 29 L-asparagine + 47 L-serine + 12 L-cysteine + 12 L-histidine + 34 L-isoleucine + 30 L-proline + 38 L-threonine + 3 L-tryptophan + 24 L-tyrosine + 58 L-leucine + 34 L-lysine + 24 L-phenylalanine + 40 L-valine  (cytoplasm)

8657. YMR296C_COPII_TransM_ERGL1B_sec_Sec12p_Sar1p_Sec23p_Sec24p_Bet1p_Bos1p_complex Pre budding complex forming for soluble proteins (YMR296C_COPII_TransM_ERGL1B_sec_Sec12p_Sar1p_Sec23p_Sec24p_Bet1p_Bos1p_complex)
   H2O + GTP + YMR296C → H+ + phosphate + GDP + YMR296C_COP_coated  (endoplasmic reticulum)

8658. YMR296C Mature (YMR296C_Mature)
   YMR296C → YMR296C_mature  (Golgi)

8659. YMR298W ERAD misfold sec Kar2p complex (YMR298W_misfold_ERAD_sec_Kar2p_complex)
   4 H2O + 4 ATP + YMR298W → 4 H+ + 4 phosphate + 4 ADP + YMR298W_misf  (endoplasmic reticulum)

8660. YMR298W_ERAD2B
   YMR298W_misf → YMR298W_misf_G1  (endoplasmic reticulum)

8661. YMR298W_ER no real function3 (YMR298W_ERAD3B)
   YMR298W_misf_G1 → YMR298W_misf_G2  (endoplasmic reticulum)

8662. YMR298W_ER no real function4 (YMR298W_ERAD4B)
   YMR298W_misf_G2 → YMR298W_misf_G3  (endoplasmic reticulum)

8663. YMR298W_GPImisfoldII (YMR298W_ERAD5B)
   YMR298W_misf_G3 → YMR298W_misf_G4  (endoplasmic reticulum)

8664. YMR298W sec Cue1p Ubc6p Ubc7p Hrd1p Hrd3p Der1p complex (YMR298W_ERADM_sec_Cue1p_Ubc6p_Ubc7p_Hrd1p_Hrd3p_Der1p_complex)
   YMR298W_misf_G4 → YMR298W_misf_G5  (endoplasmic reticulum)

8665. YMR298W_ERADM2_sec_Cue1p_Ubc6p_Ubc7p_Doa10p_complex
   YMR298W_misf_G4 → YMR298W_misf_G5  (endoplasmic reticulum)

8666. YMR298W_cycle_accumulation
   YMR298W_misf → YMR298W_misf2  (endoplasmic reticulum)

8667. YMR298W cycle accumulation sec acc kar2p complex (YMR298W_cycle_accumulation_sec_acc_Kar2p_complex)
   40 H2O + 40 ATP + YMR298W_misf2 → 40 H+ + 40 phosphate + 40 ADP + YMR298W_misfolding_acc  (endoplasmic reticulum)

8668. YMR298W ERAD sec Dsk2p Rad23p Uba1p complex (YMR298W_ERAD7C_sec_Dsk2p_Rad23p_Uba1p_complex)
   YMR298W_misf_G6 → YMR298W_misfolding  (cytoplasm)

8669. YMR298W_degradation_misfolding_c
   YMR298W_misfolding → YMR298W_subunit  (cytoplasm)

8670. r_YMR298W_subunit_degradation
   167 H2O + 167 ATP + YMR298W_subunit → 167 H+ + 167 phosphate + 11 L-glutamate + 2 L-methionine + 5 L-alanine + 2 L-glutamine + 167 ADP + 8 L-aspartate + 8 L-glycine + 6 L-arginine + 5 L-asparagine + 7 L-serine + 5 L-cysteine + 5 L-histidine + 11 L-isoleucine + 8 L-proline + 6 L-threonine + 2 L-tryptophan + 10 L-tyrosine + 8 L-leucine + 7 L-lysine + 5 L-phenylalanine + 9 L-valine  (cytoplasm)

8671. YMR298W_COPII_TransM_ERGL1B_sec_Sec12p_Sar1p_Sec23p_Sec24p_Bet1p_Bos1p_complex Pre budding complex forming for soluble proteins (YMR298W_COPII_TransM_ERGL1B_sec_Sec12p_Sar1p_Sec23p_Sec24p_Bet1p_Bos1p_complex)
   H2O + GTP + YMR298W → H+ + phosphate + GDP + YMR298W_COP_coated  (endoplasmic reticulum)

8672. YMR298W Mature (YMR298W_Mature)
   YMR298W → YMR298W_mature  (Golgi)

8673. YMR301C folding into m (YMR301C_folding_m)
   YMR301C_peptide → YMR301C_folding  (mitochondrion)

8674. YMR301C Misfolding (YMR301C_misfold_m)
   YMR301C_folding → YMR301C_misfolding  (mitochondrion)

8675. YMR301C Misfolding (YMR301C_degradation_misfolding_m)
   YMR301C_misfolding → YMR301C_subunit  (mitochondrion)

8676. YMR306W_degradation_misfolding_c
   YMR306W_misfolding → YMR306W_subunit  (cytoplasm)

8677. r_YMR306W_subunit_degradation
   2320 H2O + 2320 ATP + YMR306W_subunit → 2320 H+ + 2320 phosphate + 103 L-glutamate + 44 L-methionine + 92 L-alanine + 61 L-glutamine + 2320 ADP + 70 L-aspartate + 89 L-glycine + 82 L-arginine + 80 L-asparagine + 133 L-serine + 26 L-cysteine + 38 L-histidine + 132 L-isoleucine + 75 L-proline + 96 L-threonine + 39 L-tryptophan + 81 L-tyrosine + 206 L-leucine + 100 L-lysine + 154 L-phenylalanine + 85 L-valine  (cytoplasm)

8678. YMR306W M8 GLNG Golgi N linked glycosylation I sec Och1p complex (YMR306W_GLNG_Golgi_N_linked_glycosylation_I_sec_Och1p_complex)
   8 GDP-alpha-D-mannose + YMR306W_M8 → 8 GDP + YMR306W_M8_GNG_G1  (Golgi)

8679. YMR306W M8 GLNG Golgi N linked glycosylation II sec MPOLI complex (YMR306W_GLNG_Golgi_N_linked_glycosylation_II_sec_MPOLI_complex)
   72 GDP-alpha-D-mannose + YMR306W_M8_GNG_G1 → 72 GDP + YMR306W_M8_GNG_G2  (Golgi)

8680. YMR306W M8 GLNG Golgi N linked glycosylation III sec MPoLII complex (YMR306W_GLNG_Golgi_N_linked_glycosylation_III_sec_MPoLII_complex)
   240 GDP-alpha-D-mannose + YMR306W_M8_GNG_G2 → 240 GDP + YMR306W_M8_GNG_G3  (Golgi)

8681. YMR306W M8 GLNG Golgi N linked glycosylation II sec Mnn1p Mnn2p Mnn5p complex (YMR306W_GLNG_Golgi_N_linked_glycosylation_II_sec_Mnn1p_Mnn2p_Mnn5p_complex)
   8 GDP-alpha-D-mannose + YMR306W_M8_GNG_G3 → 8 GDP + YMR306W_M8_GNG_G4  (Golgi)

8682. YMR306W_M8_GNG_G4 Mature (YMR306W_Mature)
   YMR306W_M8_GNG_G4 → YMR306W_M8_GNG_G4_mature  (Golgi)

8683. YMR313C folding into lp (YMR313C_folding_lp)
   YMR313C_peptide → YMR313C_folding  (lipid particle)

8684. YMR313C Misfolding (YMR313C_misfold_lp)
   YMR313C_folding → YMR313C_misfolding  (lipid particle)

8685. YMR313C Misfolding (YMR313C_degradation_misfolding_lp)
   YMR313C_misfolding → YMR313C_subunit  (lipid particle)

8686. YMR319C ERAD misfold sec Kar2p complex (YMR319C_misfold_ERAD_sec_Kar2p_complex)
   14 H2O + 14 ATP + YMR319C → 14 H+ + 14 phosphate + 14 ADP + YMR319C_misf  (endoplasmic reticulum)

8687. YMR319C_ERAD2B
   YMR319C_misf → YMR319C_misf_G1  (endoplasmic reticulum)

8688. YMR319C_ER no real function3 (YMR319C_ERAD3B)
   YMR319C_misf_G1 → YMR319C_misf_G2  (endoplasmic reticulum)

8689. YMR319C_ER no real function4 (YMR319C_ERAD4B)
   YMR319C_misf_G2 → YMR319C_misf_G3  (endoplasmic reticulum)

8690. YMR319C_GPImisfoldII (YMR319C_ERAD5B)
   YMR319C_misf_G3 → YMR319C_misf_G4  (endoplasmic reticulum)

8691. YMR319C_Survaliancecplx formation of misfoled protein_Yos9p_Hrd3p_Hrd1p_Usa1p_Der1p (YMR319C_ERADL_sec_Cue1p_Ubc6p_Ubc7p_Yos9p_Hrd1p_Hrd3p_Der1p_Usa1p_complex)
   YMR319C_misf_G4 → YMR319C_misf_G5  (endoplasmic reticulum)

8692. YMR319C_cycle_accumulation
   YMR319C_misf → YMR319C_misf2  (endoplasmic reticulum)

8693. YMR319C cycle accumulation sec acc kar2p complex (YMR319C_cycle_accumulation_sec_acc_Kar2p_complex)
   140 H2O + 140 ATP + YMR319C_misf2 → 140 H+ + 140 phosphate + 140 ADP + YMR319C_misfolding_acc  (endoplasmic reticulum)

8694. YMR319C ERAD sec Dsk2p Rad23p Uba1p complex (YMR319C_ERAD7C_sec_Dsk2p_Rad23p_Uba1p_complex)
   YMR319C_misf_G6 → YMR319C_misfolding  (cytoplasm)

8695. YMR319C_degradation_misfolding_c
   YMR319C_misfolding → YMR319C_subunit  (cytoplasm)

8696. r_YMR319C_subunit_degradation
   717 H2O + 717 ATP + YMR319C_subunit → 717 H+ + 717 phosphate + 35 L-glutamate + 14 L-methionine + 31 L-alanine + 17 L-glutamine + 717 ADP + 32 L-aspartate + 38 L-glycine + 30 L-arginine + 24 L-asparagine + 34 L-serine + 9 L-cysteine + 10 L-histidine + 53 L-isoleucine + 19 L-proline + 36 L-threonine + 16 L-tryptophan + 19 L-tyrosine + 41 L-leucine + 23 L-lysine + 28 L-phenylalanine + 44 L-valine  (cytoplasm)

8697. YMR319C_COPII_TransM_ERGL1B_sec_Sec12p_Sar1p_Sec23p_Sec24p_Bet1p_Bos1p_complex Pre budding complex forming for soluble proteins (YMR319C_COPII_TransM_ERGL1B_sec_Sec12p_Sar1p_Sec23p_Sec24p_Bet1p_Bos1p_complex)
   H2O + GTP + YMR319C → H+ + phosphate + GDP + YMR319C_COP_coated  (endoplasmic reticulum)

8698. YMR319C Mature (YMR319C_Mature)
   YMR319C → YMR319C_mature  (Golgi)

8699. YNL003C folding into m (YNL003C_folding_m)
   YNL003C_peptide → YNL003C_folding  (mitochondrion)

8700. YNL003C Misfolding (YNL003C_misfold_m)
   YNL003C_folding → YNL003C_misfolding  (mitochondrion)

8701. YNL003C Misfolding (YNL003C_degradation_misfolding_m)
   YNL003C_misfolding → YNL003C_subunit  (mitochondrion)

8702. YNL029C_degradation_misfolding_c
   YNL029C_misfolding → YNL029C_subunit  (cytoplasm)

8703. r_YNL029C_subunit_degradation
   651 H2O + 651 ATP + YNL029C_subunit → 651 H+ + 651 phosphate + 40 L-glutamate + 11 L-methionine + 18 L-alanine + 16 L-glutamine + 651 ADP + 38 L-aspartate + 26 L-glycine + 25 L-arginine + 31 L-asparagine + 29 L-serine + 11 L-cysteine + 16 L-histidine + 33 L-isoleucine + 16 L-proline + 19 L-threonine + 11 L-tryptophan + 26 L-tyrosine + 38 L-leucine + 33 L-lysine + 40 L-phenylalanine + 25 L-valine  (cytoplasm)

8704. YNL029C M8 GLNG Golgi N linked glycosylation I sec Och1p complex (YNL029C_GLNG_Golgi_N_linked_glycosylation_I_sec_Och1p_complex)
   GDP-alpha-D-mannose + YNL029C_M8 → GDP + YNL029C_M8_GNG_G1  (Golgi)

8705. YNL029C M8 GLNG Golgi N linked glycosylation II sec MPOLI complex (YNL029C_GLNG_Golgi_N_linked_glycosylation_II_sec_MPOLI_complex)
   9 GDP-alpha-D-mannose + YNL029C_M8_GNG_G1 → 9 GDP + YNL029C_M8_GNG_G2  (Golgi)

8706. YNL029C M8 GLNG Golgi N linked glycosylation III sec MPoLII complex (YNL029C_GLNG_Golgi_N_linked_glycosylation_III_sec_MPoLII_complex)
   30 GDP-alpha-D-mannose + YNL029C_M8_GNG_G2 → 30 GDP + YNL029C_M8_GNG_G3  (Golgi)

8707. YNL029C M8 GLNG Golgi N linked glycosylation II sec Mnn1p Mnn2p Mnn5p complex (YNL029C_GLNG_Golgi_N_linked_glycosylation_II_sec_Mnn1p_Mnn2p_Mnn5p_complex)
   GDP-alpha-D-mannose + YNL029C_M8_GNG_G3 → GDP + YNL029C_M8_GNG_G4  (Golgi)

8708. YNL029C_M8_GNG_G4 Mature (YNL029C_Mature)
   YNL029C_M8_GNG_G4 → YNL029C_M8_GNG_G4_mature  (Golgi)

8709. YNL029C_M8_GNG_G4_mature_GLER3_final demand (YNL029C_GLER3_Final_demand)
   YNL029C_mature → YNL029C_folding  (endoplasmic reticulum)

8710. YNL037C folding into m (YNL037C_folding_m)
   YNL037C_peptide → YNL037C_folding  (mitochondrion)

8711. YNL037C Misfolding (YNL037C_misfold_m)
   YNL037C_folding → YNL037C_misfolding  (mitochondrion)

8712. YNL037C Misfolding (YNL037C_degradation_misfolding_m)
   YNL037C_misfolding → YNL037C_subunit  (mitochondrion)

8713. YNL038W_GPI_the luminal part of the protein is attached to a GPI anchor via a phosphoethanolaminethe luminal part of the protein is attached to a GPI anchor via a phosphoethanolamine_GPIR_complex (YNL038W_GPIRI_sec_GPIR_complex)
   6-O-2-O-((2-aminoethyl)phosphoryl)-alpha-D-mannosyl-(1-2)-{alpha-D-mannosyl-2-O-((2-aminoethyl)phosphoryl)-(1-2)-alpha-D-mannosyl-(1-6)-2-O-((2-aminoethyl)phosphoryl)-alpha-D-mannosyl-(1-4)-alpha-D-glucosaminyl}-O-acyl-1-phosphatidyl-1D-myo-inositol + YNL038W → H2O + YNL038W_GPI_G1  (endoplasmic reticulum)

8714. YNL038W_GPI_removal of the unsaturated acyl chain at the sn-2 position of diacylglycerol to form lyso-GPI_Per1p (YNL038W_GPIRIII_sec_Per1p_complex)
   H2O + YNL038W_GPI_G2 → oleate + YNL038W_GPI_G3  (endoplasmic reticulum)

8715. YNL038W_GPI_C26 saturated acyl chain is transferred to the sn-2 position_Gup1p (YNL038W_GPIRIV_sec_Gup1p_complex)
   hexacosanoyl-CoA + YNL038W_GPI_G3 → H+ + CoA + YNL038W_GPI_G4  (endoplasmic reticulum)

8716. YNL038W GPI G6 ERAD sec Dsk2p Rad23p Uba1p complex (YNL038W_ERAD7C_sec_Dsk2p_Rad23p_Uba1p_complex)
   YNL038W_GPI_G6_misf_G6 → YNL038W_misfolding  (cytoplasm)

8717. YNL038W_degradation_misfolding_c
   YNL038W_misfolding → YNL038W_subunit  (cytoplasm)

8718. r_YNL038W_subunit_degradation
   297 H2O + 297 ATP + YNL038W_subunit → 297 H+ + 297 phosphate + 13 L-glutamate + 5 L-methionine + 4 L-alanine + 10 L-glutamine + 297 ADP + 6 L-aspartate + 11 L-glycine + 18 L-arginine + 13 L-asparagine + 16 L-serine + 2 L-cysteine + 2 L-histidine + 28 L-isoleucine + 7 L-proline + 9 L-threonine + L-tryptophan + 7 L-tyrosine + 24 L-leucine + 18 L-lysine + 18 L-phenylalanine + 18 L-valine  (cytoplasm)

8719. YNL038W_GPI_G6 Mature (YNL038W_Mature)
   YNL038W_GPI_G6 → YNL038W_GPI_G6_mature  (Golgi)

8720. YNL048W_degradation_misfolding_c
   YNL048W_misfolding → YNL048W_subunit  (cytoplasm)

8721. r_YNL048W_subunit_degradation
   685 H2O + 685 ATP + YNL048W_subunit → 685 H+ + 685 phosphate + 24 L-glutamate + 11 L-methionine + 23 L-alanine + 16 L-glutamine + 685 ADP + 30 L-aspartate + 28 L-glycine + 16 L-arginine + 30 L-asparagine + 37 L-serine + 7 L-cysteine + 8 L-histidine + 47 L-isoleucine + 27 L-proline + 23 L-threonine + 14 L-tryptophan + 23 L-tyrosine + 50 L-leucine + 50 L-lysine + 31 L-phenylalanine + 33 L-valine  (cytoplasm)

8722. YNL048W M8 GLNG Golgi N linked glycosylation I sec Och1p complex (YNL048W_GLNG_Golgi_N_linked_glycosylation_I_sec_Och1p_complex)
   4 GDP-alpha-D-mannose + YNL048W_M8 → 4 GDP + YNL048W_M8_GNG_G1  (Golgi)

8723. YNL048W M8 GLNG Golgi N linked glycosylation II sec MPOLI complex (YNL048W_GLNG_Golgi_N_linked_glycosylation_II_sec_MPOLI_complex)
   36 GDP-alpha-D-mannose + YNL048W_M8_GNG_G1 → 36 GDP + YNL048W_M8_GNG_G2  (Golgi)

8724. YNL048W M8 GLNG Golgi N linked glycosylation III sec MPoLII complex (YNL048W_GLNG_Golgi_N_linked_glycosylation_III_sec_MPoLII_complex)
   120 GDP-alpha-D-mannose + YNL048W_M8_GNG_G2 → 120 GDP + YNL048W_M8_GNG_G3  (Golgi)

8725. YNL048W M8 GLNG Golgi N linked glycosylation II sec Mnn1p Mnn2p Mnn5p complex (YNL048W_GLNG_Golgi_N_linked_glycosylation_II_sec_Mnn1p_Mnn2p_Mnn5p_complex)
   4 GDP-alpha-D-mannose + YNL048W_M8_GNG_G3 → 4 GDP + YNL048W_M8_GNG_G4  (Golgi)

8726. YNL048W_M8_GNG_G4 Mature (YNL048W_Mature)
   YNL048W_M8_GNG_G4 → YNL048W_M8_GNG_G4_mature  (Golgi)

8727. YNL052W folding into m (YNL052W_folding_m)
   YNL052W_peptide → YNL052W_folding  (mitochondrion)

8728. YNL052W Misfolding (YNL052W_misfold_m)
   YNL052W_folding → YNL052W_misfolding  (mitochondrion)

8729. YNL052W Misfolding (YNL052W_degradation_misfolding_m)
   YNL052W_misfolding → YNL052W_subunit  (mitochondrion)

8730. YNL065W ERAD misfold sec Kar2p complex (YNL065W_misfold_ERAD_sec_Kar2p_complex)
   15 H2O + 15 ATP + YNL065W → 15 H+ + 15 phosphate + 15 ADP + YNL065W_misf  (endoplasmic reticulum)

8731. YNL065W_ERAD2B
   YNL065W_misf → YNL065W_misf_G1  (endoplasmic reticulum)

8732. YNL065W_ER no real function3 (YNL065W_ERAD3B)
   YNL065W_misf_G1 → YNL065W_misf_G2  (endoplasmic reticulum)

8733. YNL065W_ER no real function4 (YNL065W_ERAD4B)
   YNL065W_misf_G2 → YNL065W_misf_G3  (endoplasmic reticulum)

8734. YNL065W_GPImisfoldII (YNL065W_ERAD5B)
   YNL065W_misf_G3 → YNL065W_misf_G4  (endoplasmic reticulum)

8735. YNL065W_Survaliancecplx formation of misfoled protein_Yos9p_Hrd3p_Hrd1p_Usa1p_Der1p (YNL065W_ERADL_sec_Cue1p_Ubc6p_Ubc7p_Yos9p_Hrd1p_Hrd3p_Der1p_Usa1p_complex)
   YNL065W_misf_G4 → YNL065W_misf_G5  (endoplasmic reticulum)

8736. YNL065W_cycle_accumulation
   YNL065W_misf → YNL065W_misf2  (endoplasmic reticulum)

8737. YNL065W cycle accumulation sec acc kar2p complex (YNL065W_cycle_accumulation_sec_acc_Kar2p_complex)
   150 H2O + 150 ATP + YNL065W_misf2 → 150 H+ + 150 phosphate + 150 ADP + YNL065W_misfolding_acc  (endoplasmic reticulum)

8738. YNL065W ERAD sec Dsk2p Rad23p Uba1p complex (YNL065W_ERAD7C_sec_Dsk2p_Rad23p_Uba1p_complex)
   YNL065W_misf_G6 → YNL065W_misfolding  (cytoplasm)

8739. YNL065W_degradation_misfolding_c
   YNL065W_misfolding → YNL065W_subunit  (cytoplasm)

8740. r_YNL065W_subunit_degradation
   761 H2O + 761 ATP + YNL065W_subunit → 761 H+ + 761 phosphate + 20 L-glutamate + 19 L-methionine + 33 L-alanine + 17 L-glutamine + 761 ADP + 23 L-aspartate + 46 L-glycine + 25 L-arginine + 20 L-asparagine + 51 L-serine + 15 L-cysteine + 7 L-histidine + 48 L-isoleucine + 25 L-proline + 42 L-threonine + 10 L-tryptophan + 21 L-tyrosine + 64 L-leucine + 32 L-lysine + 38 L-phenylalanine + 31 L-valine  (cytoplasm)

8741. YNL065W_COPII_TransM_ERGL1B_sec_Sec12p_Sar1p_Sec23p_Sec24p_Bet1p_Bos1p_complex Pre budding complex forming for soluble proteins (YNL065W_COPII_TransM_ERGL1B_sec_Sec12p_Sar1p_Sec23p_Sec24p_Bet1p_Bos1p_complex)
   H2O + GTP + YNL065W → H+ + phosphate + GDP + YNL065W_COP_coated  (endoplasmic reticulum)

8742. YNL065W Mature (YNL065W_Mature)
   YNL065W → YNL065W_mature  (Golgi)

8743. YNL071W folding into m (YNL071W_folding_m)
   YNL071W_peptide → YNL071W_folding  (mitochondrion)

8744. YNL071W Misfolding (YNL071W_misfold_m)
   YNL071W_folding → YNL071W_misfolding  (mitochondrion)

8745. YNL071W Misfolding (YNL071W_degradation_misfolding_m)
   YNL071W_misfolding → YNL071W_subunit  (mitochondrion)

8746. YNL073W folding into m (YNL073W_folding_m)
   YNL073W_peptide → YNL073W_folding  (mitochondrion)

8747. YNL073W Misfolding (YNL073W_misfold_m)
   YNL073W_folding → YNL073W_misfolding  (mitochondrion)

8748. YNL073W Misfolding (YNL073W_degradation_misfolding_m)
   YNL073W_misfolding → YNL073W_subunit  (mitochondrion)

8749. YNL101W ERAD misfold sec Kar2p complex (YNL101W_misfold_ERAD_sec_Kar2p_complex)
   18 H2O + 18 ATP + YNL101W → 18 H+ + 18 phosphate + 18 ADP + YNL101W_misf  (endoplasmic reticulum)

8750. YNL101W_ERAD2B
   YNL101W_misf → YNL101W_misf_G1  (endoplasmic reticulum)

8751. YNL101W_ER no real function3 (YNL101W_ERAD3B)
   YNL101W_misf_G1 → YNL101W_misf_G2  (endoplasmic reticulum)

8752. YNL101W_ER no real function4 (YNL101W_ERAD4B)
   YNL101W_misf_G2 → YNL101W_misf_G3  (endoplasmic reticulum)

8753. YNL101W_GPImisfoldII (YNL101W_ERAD5B)
   YNL101W_misf_G3 → YNL101W_misf_G4  (endoplasmic reticulum)

8754. YNL101W_Survaliancecplx formation of misfoled protein_Yos9p_Hrd3p_Hrd1p_Usa1p_Der1p (YNL101W_ERADL_sec_Cue1p_Ubc6p_Ubc7p_Yos9p_Hrd1p_Hrd3p_Der1p_Usa1p_complex)
   YNL101W_misf_G4 → YNL101W_misf_G5  (endoplasmic reticulum)

8755. YNL101W_cycle_accumulation
   YNL101W_misf → YNL101W_misf2  (endoplasmic reticulum)

8756. YNL101W cycle accumulation sec acc kar2p complex (YNL101W_cycle_accumulation_sec_acc_Kar2p_complex)
   180 H2O + 180 ATP + YNL101W_misf2 → 180 H+ + 180 phosphate + 180 ADP + YNL101W_misfolding_acc  (endoplasmic reticulum)

8757. YNL101W ERAD sec Dsk2p Rad23p Uba1p complex (YNL101W_ERAD7C_sec_Dsk2p_Rad23p_Uba1p_complex)
   YNL101W_misf_G6 → YNL101W_misfolding  (cytoplasm)

8758. YNL101W_degradation_misfolding_c
   YNL101W_misfolding → YNL101W_subunit  (cytoplasm)

8759. r_YNL101W_subunit_degradation
   926 H2O + 926 ATP + YNL101W_subunit → 926 H+ + 926 phosphate + 22 L-glutamate + 21 L-methionine + 35 L-alanine + 16 L-glutamine + 926 ADP + 33 L-aspartate + 42 L-glycine + 34 L-arginine + 43 L-asparagine + 75 L-serine + 4 L-cysteine + 15 L-histidine + 66 L-isoleucine + 35 L-proline + 35 L-threonine + 6 L-tryptophan + 22 L-tyrosine + 75 L-leucine + 35 L-lysine + 54 L-phenylalanine + 46 L-valine  (cytoplasm)

8760. YNL101W_COPII_TransM_ERGL1B_sec_Sec12p_Sar1p_Sec23p_Sec24p_Bet1p_Bos1p_complex Pre budding complex forming for soluble proteins (YNL101W_COPII_TransM_ERGL1B_sec_Sec12p_Sar1p_Sec23p_Sec24p_Bet1p_Bos1p_complex)
   H2O + GTP + YNL101W → H+ + phosphate + GDP + YNL101W_COP_coated  (endoplasmic reticulum)

8761. YNL101W Mature (YNL101W_Mature)
   YNL101W → YNL101W_mature  (Golgi)

8762. YNL129W folding into v (YNL129W_folding_v)
   YNL129W_peptide → YNL129W_folding  (vacuole)

8763. YNL129W Misfolding (YNL129W_misfold_v)
   YNL129W_folding → YNL129W_misfolding  (vacuole)

8764. YNL129W Misfolding (YNL129W_degradation_misfolding_v)
   YNL129W_misfolding → YNL129W_subunit  (vacuole)

8765. YNL130C folding into m (YNL130C_folding_m)
   YNL130C_peptide → YNL130C_folding  (mitochondrion)

8766. YNL130C Misfolding (YNL130C_misfold_m)
   YNL130C_folding → YNL130C_misfolding  (mitochondrion)

8767. YNL130C Misfolding (YNL130C_degradation_misfolding_m)
   YNL130C_misfolding → YNL130C_subunit  (mitochondrion)

8768. YNL142W_degradation_misfolding_c
   YNL142W_misfolding → YNL142W_subunit  (cytoplasm)

8769. r_YNL142W_subunit_degradation
   621 H2O + 621 ATP + YNL142W_subunit → 621 H+ + 621 phosphate + 12 L-glutamate + 16 L-methionine + 47 L-alanine + 7 L-glutamine + 621 ADP + 19 L-aspartate + 55 L-glycine + 13 L-arginine + 18 L-asparagine + 35 L-serine + 12 L-cysteine + 10 L-histidine + 33 L-isoleucine + 18 L-proline + 30 L-threonine + 17 L-tryptophan + 16 L-tyrosine + 47 L-leucine + 15 L-lysine + 23 L-phenylalanine + 36 L-valine  (cytoplasm)

8770. YNL142W M8 GLNG Golgi N linked glycosylation I sec Och1p complex (YNL142W_GLNG_Golgi_N_linked_glycosylation_I_sec_Och1p_complex)
   GDP-alpha-D-mannose + YNL142W_M8 → GDP + YNL142W_M8_GNG_G1  (Golgi)

8771. YNL142W M8 GLNG Golgi N linked glycosylation II sec MPOLI complex (YNL142W_GLNG_Golgi_N_linked_glycosylation_II_sec_MPOLI_complex)
   9 GDP-alpha-D-mannose + YNL142W_M8_GNG_G1 → 9 GDP + YNL142W_M8_GNG_G2  (Golgi)

8772. YNL142W M8 GLNG Golgi N linked glycosylation III sec MPoLII complex (YNL142W_GLNG_Golgi_N_linked_glycosylation_III_sec_MPoLII_complex)
   30 GDP-alpha-D-mannose + YNL142W_M8_GNG_G2 → 30 GDP + YNL142W_M8_GNG_G3  (Golgi)

8773. YNL142W M8 GLNG Golgi N linked glycosylation II sec Mnn1p Mnn2p Mnn5p complex (YNL142W_GLNG_Golgi_N_linked_glycosylation_II_sec_Mnn1p_Mnn2p_Mnn5p_complex)
   GDP-alpha-D-mannose + YNL142W_M8_GNG_G3 → GDP + YNL142W_M8_GNG_G4  (Golgi)

8774. YNL142W_M8_GNG_G4 Mature (YNL142W_Mature)
   YNL142W_M8_GNG_G4 → YNL142W_M8_GNG_G4_mature  (Golgi)

8775. YNL169C folding into m (YNL169C_folding_m)
   YNL169C_peptide → YNL169C_folding  (mitochondrion)

8776. YNL169C Misfolding (YNL169C_misfold_m)
   YNL169C_folding → YNL169C_misfolding  (mitochondrion)

8777. YNL169C Misfolding (YNL169C_degradation_misfolding_m)
   YNL169C_misfolding → YNL169C_subunit  (mitochondrion)

8778. YNL192W ERAD misfold sec Kar2p complex (YNL192W_misfold_ERAD_sec_Kar2p_complex)
   28 H2O + 28 ATP + YNL192W → 28 H+ + 28 phosphate + 28 ADP + YNL192W_misf  (endoplasmic reticulum)

8779. YNL192W_ERAD2B
   YNL192W_misf → YNL192W_misf_G1  (endoplasmic reticulum)

8780. YNL192W_ER no real function3 (YNL192W_ERAD3B)
   YNL192W_misf_G1 → YNL192W_misf_G2  (endoplasmic reticulum)

8781. YNL192W_ER no real function4 (YNL192W_ERAD4B)
   YNL192W_misf_G2 → YNL192W_misf_G3  (endoplasmic reticulum)

8782. YNL192W_GPImisfoldII (YNL192W_ERAD5B)
   YNL192W_misf_G3 → YNL192W_misf_G4  (endoplasmic reticulum)

8783. YNL192W_Survaliancecplx formation of misfoled protein_Yos9p_Hrd3p_Hrd1p_Usa1p_Der1p (YNL192W_ERADL_sec_Cue1p_Ubc6p_Ubc7p_Yos9p_Hrd1p_Hrd3p_Der1p_Usa1p_complex)
   YNL192W_misf_G4 → YNL192W_misf_G5  (endoplasmic reticulum)

8784. YNL192W_cycle_accumulation
   YNL192W_misf → YNL192W_misf2  (endoplasmic reticulum)

8785. YNL192W cycle accumulation sec acc kar2p complex (YNL192W_cycle_accumulation_sec_acc_Kar2p_complex)
   280 H2O + 280 ATP + YNL192W_misf2 → 280 H+ + 280 phosphate + 280 ADP + YNL192W_misfolding_acc  (endoplasmic reticulum)

8786. YNL192W ERAD sec Dsk2p Rad23p Uba1p complex (YNL192W_ERAD7C_sec_Dsk2p_Rad23p_Uba1p_complex)
   YNL192W_misf_G6 → YNL192W_misfolding  (cytoplasm)

8787. YNL192W_degradation_misfolding_c
   YNL192W_misfolding → YNL192W_subunit  (cytoplasm)

8788. r_YNL192W_subunit_degradation
   1470 H2O + 1470 ATP + YNL192W_subunit → 1470 H+ + 1470 phosphate + 67 L-glutamate + 30 L-methionine + 50 L-alanine + 42 L-glutamine + 1470 ADP + 58 L-aspartate + 58 L-glycine + 52 L-arginine + 92 L-asparagine + 102 L-serine + 16 L-cysteine + 22 L-histidine + 78 L-isoleucine + 45 L-proline + 65 L-threonine + 14 L-tryptophan + 62 L-tyrosine + 95 L-leucine + 57 L-lysine + 66 L-phenylalanine + 61 L-valine  (cytoplasm)

8789. YNL192W_COPII_TransM_ERGL1B_sec_Sec12p_Sar1p_Sec23p_Sec24p_Bet1p_Bos1p_complex Pre budding complex forming for soluble proteins (YNL192W_COPII_TransM_ERGL1B_sec_Sec12p_Sar1p_Sec23p_Sec24p_Bet1p_Bos1p_complex)
   H2O + GTP + YNL192W → H+ + phosphate + GDP + YNL192W_COP_coated  (endoplasmic reticulum)

8790. YNL192W Mature (YNL192W_Mature)
   YNL192W → YNL192W_mature  (Golgi)

8791. YNL202W folding into p (YNL202W_folding_p)
   YNL202W_peptide → YNL202W_folding  (peroxisome)

8792. YNL202W Misfolding (YNL202W_misfold_p)
   YNL202W_folding → YNL202W_misfolding  (peroxisome)

8793. YNL202W Misfolding (YNL202W_degradation_misfolding_p)
   YNL202W_misfolding → YNL202W_subunit  (peroxisome)

8794. YNL219C ERAD misfold sec Kar2p complex (YNL219C_misfold_ERAD_sec_Kar2p_complex)
   14 H2O + 14 ATP + YNL219C → 14 H+ + 14 phosphate + 14 ADP + YNL219C_misf  (endoplasmic reticulum)

8795. YNL219C_ERAD2B
   YNL219C_misf → YNL219C_misf_G1  (endoplasmic reticulum)

8796. YNL219C_ER no real function3 (YNL219C_ERAD3B)
   YNL219C_misf_G1 → YNL219C_misf_G2  (endoplasmic reticulum)

8797. YNL219C_ER no real function4 (YNL219C_ERAD4B)
   YNL219C_misf_G2 → YNL219C_misf_G3  (endoplasmic reticulum)

8798. YNL219C_GPImisfoldII (YNL219C_ERAD5B)
   YNL219C_misf_G3 → YNL219C_misf_G4  (endoplasmic reticulum)